P_copri_DSM18205 (cumbof/muODE): L-valine degradation III (oxidative Stickland reaction)
Organism: an organism or community that the file does not name
4 reactions and 1 gene.

reaction | equation | compartment | EC | gene rule | PMID
L-Leucine:2-oxoglutarate aminotransferase | 2-Oxoglutarate + L-Leucine <=> L-Glutamate + 4MOP | cytosol | 2.6.1.42 | NZ_GG662007_1_294 | -
L-Valine:2-oxoglutarate aminotransferase | 2-Oxoglutarate + L-Valine <=> L-Glutamate + 3-Methyl-2-oxobutanoate | cytosol | 2.6.1.42 | NZ_GG662007_1_294 | -
L-Isoleucine:2-oxoglutarate aminotransferase | 2-Oxoglutarate + L-Isoleucine <=> L-Glutamate + 3MOP | cytosol | 2.6.1.42 | NZ_GG662007_1_294 | -
2-oxobutanoate:ferredoxin 2-oxidoreductase (CoA-propionylating) | CoA + 2-Oxobutyrate + 2 Oxidizedferredoxin => H+ + CO2 + Propionyl-CoA + 2 Reducedferredoxin | cytosol | 1.2.7.1 | - | -